Phycisphaera-mikurensis (paromita98/RECONSTRUCTION-OF-GENOME-SCALE-METABOLIC-MODEL): complex N-linked glycan biosynthesis (plants)
Organism: Phycisphaera mikurensis
4 reactions.

- GDP-L-fucose + 1,3-beta-D-Galactosyl-N-acetyl-D-glucosaminyl-R ⇌ GDP + 1,3-beta-D-Galactosyl-(alpha-1,4-L-fucosyl)-N-acetyl-D-glucosaminyl- R in the cytosol. GDP-L-fucose:beta-D-galactosyl-N-acetyl-D-glucosaminyl-R 4-fucosyltransferase (EC 2.4.1.65), no gene assigned. KEGG R04553; MetaNetX MNXR108962.
- UDP-galactose + Ceramidetrihexoside ⇌ UDP + Lc4Cer in the cytosol. UDPgalactose:N-acetyl-D-glucosaminyl-1,3-D-galactosyl-1,4-D-glucosylceramide beta-D-galactosyltransferase (EC 2.4.1.86), no gene assigned. KEGG R04610, R06006; MetaNetX MNXR96168.
- UDP-N-acetylglucosamine + alpha-D-Mannosyl-1,6-(N-acetyl-beta-D-glucosaminyl-1,2-alpha-D- mannosyl-1,3)-beta-D-mannosyl-R ⇌ UDP + N-Acetyl-beta-D-glucosaminyl-1,2-alpha-D-mannosyl-1,6-(N-acetyl- beta-D-glucosaminyl-1,2-alpha-D-mannosyl-1,3)-beta-D-mannosyl-R in the cytosol. UDP-N-acetyl-D-glucosamine:glycoprotein (N-acetyl-D-glucosamine to alpha-D-mannosyl-1,6-(R1)-beta-D-mannosyl-R2) beta-1,2-N-acetyl-D-glucosaminyltransferase (EC 2.4.1.143), no gene assigned. KEGG R04653; MetaNetX MNXR109026.
- UDP-N-acetylglucosamine + 6-(alpha-D-Mannosyl)-beta-D-mannosyl-R ⇌ UDP + 6-(2-[N-Acetyl-beta-D-glucosaminyl]-alpha-D-mannosyl)-beta-D- mannosyl-R in the cytosol. UDP-N-acetyl-D-glucosamine:6-(alpha-D-mannosyl)-beta-D-mannosyl-glycoprotein 2-beta-N-acetyl-D-glucosaminyltransferase (EC 2.4.1.143), no gene assigned. KEGG R07258; MetaNetX MNXR110941.